A KEGG organism pathway
Organism: Shigella flexneri 301 (serotype 2a) (Prokaryotes > Bacteria > Enterobacteria > Shigella)
Projected from a reference pathway through KEGG orthologs, so not all of it need apply to this organism.

[Reaction sequence 1]
1) Acetyl-CoA <=> Acetyl phosphate. Acetyl-CoA + Orthophosphate <=> CoA + Acetyl phosphate (R00230, EC 2.3.1.8). Catalysed by phosphate acetyltransferase: pta (SF2373).
2) Acetyl phosphate <=> Acetate. ATP + Acetate <=> ADP + Acetyl phosphate (R00315, EC 2.7.2.1). Catalysed by acetate kinase: ackA (SF2372).

[Reaction sequence 2 (genes listed for only part of it)]
1) Acetyl-CoA => Pyruvate. 2 Reduced ferredoxin + Acetyl-CoA + CO2 + 2 H+ <=> 2 Oxidized ferredoxin + Pyruvate + CoA (R01196, EC 1.2.7.1). Catalysed by pyruvate-ferredoxin/flavodoxin oxidoreductase: ydbK (SF1822). Alternatively: Pyruvate + CoA + Oxidized flavodoxin <=> Acetyl-CoA + CO2 + Reduced flavodoxin (R10866, EC 1.2.8.1). Catalysed by pyruvate-ferredoxin/flavodoxin oxidoreductase: ydbK.
2) Pyruvate => Phosphoenolpyruvate. ATP + Pyruvate + H2O <=> AMP + Phosphoenolpyruvate + Orthophosphate (R00199, EC 2.7.9.2). Catalysed by pyruvate, water dikinase: ppsA (SF1528).
3) Phosphoenolpyruvate => Oxaloacetate. Orthophosphate + Oxaloacetate <=> H2O + Phosphoenolpyruvate + CO2 (R00345, EC 4.1.1.31). Catalysed by phosphoenolpyruvate carboxylase: ppc (SF4033).
4) Oxaloacetate => (S)-Malate. (S)-Malate + NAD+ <=> Oxaloacetate + NADH + H+ (R00342, EC 1.1.1.37). Catalysed by malate dehydrogenase: mdh (SF3276).
5) (S)-Malate <=> Fumarate. (S)-Malate <=> Fumarate + H2O (R01082, EC 4.2.1.2). Catalysed by fumarate hydratase D: SF1703; fumarate hydratase, class I: fumA (SF1635), fumB (SF4101); fumarate hydratase, class II: fumC (SF1634); fumarate hydratase E: yggD (SF2919).
6) Fumarate <=> Succinate. Quinone + Succinate <=> Hydroquinone + Fumarate (R02164, EC 1.3.5.1). Catalysed by succinate dehydrogenase flavoprotein subunit: sdhA (SF0574); succinate dehydrogenase iron-sulfur subunit: sdhB (SF0573); succinate dehydrogenase cytochrome b subunit: sdhC (SF0576); succinate dehydrogenase membrane anchor subunit: sdhD (SF0575); succinate dehydrogenase flavoprotein subunit: frdA (SF4312); succinate dehydrogenase iron-sulfur subunit: frdB (SF4311); succinate dehydrogenase subunit C: frdC (SF4310); succinate dehydrogenase subunit D: frdD (SF4309).
7) Succinate => Succinyl-CoA. ATP + Succinate + CoA <=> ADP + Orthophosphate + Succinyl-CoA (R00405, EC 6.2.1.5). Catalysed by succinyl-CoA synthetase alpha subunit: sucD (SF0568); succinyl-CoA synthetase beta subunit: sucC (SF0569).
8) Succinyl-CoA => 2-Oxoglutarate. Reaction R01197. No gene is listed for this step.
9) 2-Oxoglutarate => Isocitrate. Isocitrate + NADP+ <=> 2-Oxoglutarate + CO2 + NADPH + H+ (R00267, EC 1.1.1.42). Catalysed by isocitrate dehydrogenase: icdA (SF1155).
10) Isocitrate => cis-Aconitate. Isocitrate <=> cis-Aconitate + H2O (R01900, EC 4.2.1.3). Catalysed by aconitate hydratase 2 / 2-methylisocitrate dehydratase: acnB (SF0115); aconitate hydratase A / 2-methylisocitrate dehydratase: acnA (SF1280).
11) cis-Aconitate => Citrate. Citrate <=> cis-Aconitate + H2O (R01325, EC 4.2.1.3). Catalysed by aconitate hydratase 2 / 2-methylisocitrate dehydratase: acnB; aconitate hydratase A / 2-methylisocitrate dehydratase: acnA.
12) Citrate => (3S)-Citryl-CoA. Reaction R01322. No gene is listed for this step.
13) (3S)-Citryl-CoA => Oxaloacetate + Acetyl-CoA. Reaction R00354. No gene is listed for this step.

[Further reactions]
- Acetyl-CoA => Malonyl-CoA. ATP + Acetyl-CoA + HCO3- <=> ADP + Orthophosphate + Malonyl-CoA (R00742, EC 6.4.1.2). Catalysed by acetyl-CoA carboxylase, biotin carboxylase subunit: accC (SF3294); acetyl-CoA carboxylase carboxyl transferase subunit alpha: accA (SF0175); acetyl-CoA carboxylase carboxyl transferase subunit beta: accD (SF2392); acetyl-CoA carboxylase biotin carboxyl carrier protein: accB (SF3293).
- (R)-Methylmalonyl-CoA <=> Succinyl-CoA (R00833, EC 5.4.99.2). Catalysed by methylmalonyl-CoA mutase: sbm (SF2902).
- Acetoacetyl-CoA => Acetyl-CoA. 2 Acetyl-CoA <=> CoA + Acetoacetyl-CoA (R00238, EC 2.3.1.9). Catalysed by acetyl-CoA C-acetyltransferase: yqeF (SF2854).
- 10-Formyltetrahydrofolate => 5,10-Methenyltetrahydrofolate. 5,10-Methenyltetrahydrofolate + H2O <=> 10-Formyltetrahydrofolate + H+ (R01655, EC 3.5.4.9). Catalysed by methylenetetrahydrofolate dehydrogenase (NADP+) / methenyltetrahydrofolate cyclohydrolase: folD (SF0460).
- 5,10-Methenyltetrahydrofolate => 5,10-Methylenetetrahydrofolate. 5,10-Methylenetetrahydrofolate + NADP+ <=> 5,10-Methenyltetrahydrofolate + NADPH (R01220, EC 1.5.1.5). Catalysed by methylenetetrahydrofolate dehydrogenase (NADP+) / methenyltetrahydrofolate cyclohydrolase: folD.
- 5,10-Methylenetetrahydrofolate => 5-Methyltetrahydrofolate. 5-Methyltetrahydrofolate + NAD+ <=> 5,10-Methylenetetrahydrofolate + NADH + H+ (R07168, EC 1.5.1.54). Catalysed by methylenetetrahydrofolate reductase (NADH): metF (SF4019).

Name of this pathway: Carbon fixation pathways in prokaryotes - Shigella flexneri 301 (serotype 2a)
KEGG pathway sfl00720
Class: Metabolism > Energy metabolism

[Modules complete in this genome]
- Phosphate acetyltransferase-acetate kinase pathway, acetyl-CoA => acetate (M00579)
